Oxidative Phosphorylation in an organism or community that the file does not name
Subsystem of MegaModel for ASV01125;seqs=10675;samples=14 from 1 members (ModelSEED/MicrobiomeNotebooks), a genome-scale metabolic model of an organism or community that the file does not name. It holds 7 reactions and 8 genes.
The model file names no subsystems; reactions are grouped by the subsystem or pathway that their identifiers have in BiGG, VMH, KEGG or MetaCyc, so a group may be only a fragment of its pathway.

1. hydrogenase (ubiquinone-8: 2 protons), EC 1.12.99.6
   Hydrogen [cytosol] + 2 H+ [cytosol] + Ubiquinone-8 [cytosol] -> 2 H+ [extracellular space] + Ubiquinol-8 [cytosol]
   Genes: unknown genes and CKV72_RS05555 and unknown genes

2. L-Lactate dehydrogenase (ubiquinone), EC 1.1.2.3
   L-lactate + Ubiquinone-8 -> Pyruvate + Ubiquinol-8  (cytosol)
   Genes: CKV72_RS08475

3. L-Lactate dehydrogenase (menaquinone), EC 1.1.2.3
   L-lactate + Menaquinone 8 -> Menaquinol 8 + Pyruvate  (cytosol)
   Genes: CKV72_RS08475

4. nitrite Reductase (NADH), EC 1.7.1.15
   5 H+ + 3 NADH + Nitrite -> 2 H2O + 3 NAD+ + Ammonium  (cytosol)
   Genes: CKV72_RS10765

5. succinate dehyrdogenase, EC 1.3.99.1
   FADH2 + Ubiquinone-8 <-> FAD + Ubiquinol-8  (cytosol)

6. fumarate reductase, EC 1.3.99.1
   Fumarate + Ubiquinol-8 -> Ubiquinone-8 + Succinate  (cytosol)

7. succinate dehydrogenase (irreversible), EC 1.3.5.2
   Ubiquinone-8 + Succinate -> Fumarate + Ubiquinol-8  (cytosol)
   Genes: unknown genes and (CKV72_RS03190 or CKV72_RS06370 or CKV72_RS06375 or CKV72_RS06185 or CKV72_RS07755)

Genes: CKV72_RS05555, CKV72_RS08475, CKV72_RS10765, CKV72_RS03190, CKV72_RS06370, CKV72_RS06375, CKV72_RS06185, CKV72_RS07755